Butanoate metabolism in Saccharomyces cerevisiae S288C
Subsystem of The Consensus Genome-Scale Metabolic Model of Yeast (hongzhonglu/digital_cell_course), a genome-scale metabolic model of Saccharomyces cerevisiae S288C. It holds 6 reactions and 5 genes.

1. (R,R)-butanediol dehydrogenase (r_0003), EC 1.1.1.4
   (R,R)-2,3-butanediol + NAD ⇌ (R)-acetoin + H+ + NADH  (cytoplasm)
   Genes: BDH1

2. acetaldehyde condensation (r_0095), EC 4.1.1.-, 4.1.1.1, 4.1.1.43, 4.1.1.74
   2 acetaldehyde → (R)-acetoin  (cytoplasm)
   Genes: PDC6 or PDC1 or PDC5
   Evidence: PMID 12902239

3. (R)-Acetoin:NAD+ oxidoreductase (r_4153), EC 1.1.1.303
   H+ + NADH + diacetyl → (R)-acetoin + NAD  (cytoplasm)
   Genes: BDH2
   Note: added after new annotation (PR #142) | rxnDirection curated (PR #227)

4. Probable diacetyl reductase [(R)-acetoin forming] 2 (EC 1.1.1.303) (r_4154)
   NAD [nucleus] + (R)-acetoin [nucleus] ⇌ H+ [cytoplasm] + diacetyl [nucleus] + NADH [nucleus]
   Genes: BDH2
   Note: added after new annotation (PR #142)

5. Acetoacetate:CoA ligase (AMP-forming) (r_4396), EC 6.2.1.16
   ATP + CoA + acetoacetate → acetoacetyl-CoA + AMP + diphosphate  (cytoplasm)
   Note: added after the Biolog update (PR #149); rhea:16117;acetoacetate_C Source

6. meso-2,3-butanediol dehydrogenase (r_4763), EC 1.1.1.-
   NAD + meso-2,3-butanediol ⇌ H+ + NADH + acetoin  (cytoplasm)
   Genes: BDH2 or BDH1
   Note: New rxns from databases curation (PR #304)